Path2Models BMID000000140211: alpha-Linolenic acid metabolism
Organism: Pelagibacter sp. (strain IMCC9063)
3 reactions and 1 gene.
The model assigns no subsystems; reactions are grouped by the KEGG pathway of their KEGG reaction, so a group may be only a fragment of its pathway. Arrows are two-way because the pipeline did not curate directions.

1. R07897, EC 4.2.1.17, 4.2.1.74
   H2O + OPC4-trans-2-enoyl-CoA ⇌ OPC4-3-hydroxyacyl-CoA  (intracellular)
   Genes: MetaCyc_GHAA_1329_MONOMER
   KEGG R07897

2. R07893, EC 4.2.1.17, 4.2.1.74
   H2O + OPC6-trans-2-enoyl-CoA ⇌ OPC6-3-hydroxyacyl-CoA  (intracellular)
   Genes: MetaCyc_GHAA_1329_MONOMER
   KEGG R07893

3. R07889, EC 4.2.1.17, 4.2.1.74
   H2O + OPC8-trans-2-enoyl-CoA ⇌ OPC8-3-hydroxyacyl-CoA  (intracellular)
   Genes: MetaCyc_GHAA_1329_MONOMER
   KEGG R07889